Aminosugar metabolism in Clostridium methylpentosum R2, DSM 5476
Subsystem of AGORA 1.03 Clostridium methylpentosum R2, DSM 5476, a genome-scale metabolic model of Clostridium methylpentosum R2, DSM 5476. It holds 7 reactions and 7 genes.

- D-Fructose 6-phosphate + L-glutamine -> D-Glucosamine 6-phosphate + L-glutamate(1-) in the cytosol. Glutamine-Fructose-6-Phosphate Transaminase (EC 2.6.1.16), encoded by 537013.3.peg.1820.
- N-Acetyl-D-glucosamine 1-phosphate + H+ + UTP -> Diphosphate + UDP-N-acetyl-alpha-D-glucosamine(2-) in the cytosol. UDP-N-Acetylglucosamine Diphosphorylase (EC 2.7.7.23), encoded by 537013.3.peg.61.
- UDP-N-acetyl-alpha-D-glucosamine(2-) <-> UDP-N-acetyl-D-mannosamine in the cytosol. UDP-N-acetylglucosamine 2-epimerase (EC 5.1.3.14), encoded by 537013.3.peg.1197.
- H2O + UDP-N-acetyl-alpha-D-glucosamine(2-) <-> N-acetyl-D-mannosamine + H+ + UDP in the cytosol. UDP-N-acetyl-D-glucosamine 2-epimerase (Hydrolysis) (EC 3.2.1.183, 5.1.3.14, 5.1.3.7), encoded by 537013.3.peg.1197.
- UDP-N-acetyl-alpha-D-glucosamine(2-) <-> UDP-N-acetyl-D-galactosamine(2-) in the cytosol. UDP-N-Acetylglucosamine 4-Epimerase (EC 5.1.3.2, 5.1.3.7), encoded by 537013.3.peg.414.
- Phosphoenolpyruvate + UDP-N-acetyl-alpha-D-glucosamine(2-) <-> phosphate + UDP-N-acetyl-3-O-(1-carboxyvinyl)-D-glucosamine in the cytosol. UDP-N-acetylglucosamine 1-carboxyvinyltransferase (EC 2.5.1.7), encoded by 537013.3.peg.2133 or 537013.3.peg.832.
- UDP-D-galactose(2-) -> UDP-D-galacto-1,4-furanose in the cytosol. UDPgalactopyranose mutase (EC 5.4.99.9), encoded by 537013.3.peg.1191.

Genes: 537013.3.peg.1820, 537013.3.peg.1197, 537013.3.peg.414, 537013.3.peg.2133, 537013.3.peg.832, 537013.3.peg.61, 537013.3.peg.1191